Ubiquinone and other terpenoid-quinone biosynthesis in an organism or community that the file does not name
Subsystem of Gonzalez2010_N_pharaonis_metabolism (ankueken/network_reduction_by_balanced_complexes), a genome-scale metabolic model of an organism or community that the file does not name. It holds 8 reactions.
The model file names no subsystems; reactions are grouped by the subsystem or pathway that their identifiers have in BiGG, VMH, KEGG or MetaCyc, so a group may be only a fragment of its pathway.

1. 2.5.1.-
   1,4-Dihydroxy-2-naphthoate + all-trans-Octaprenyl diphosphate → Pyrophosphate + CO2 + 2-Demethylmenaquinone + 2 H+  (intracellular)

2. 2.1.1.-
   S-Adenosyl-L-methionine + 2-Demethylmenaquinone → S-Adenosyl-L-homocysteine + H+ + Menaquinone  (intracellular)

3. 4.2.1.-
   2-Succinyl-6-hydroxy-2,4-cyclohexadiene-1-carboxylate → H2O + 2-Succinylbenzoate  (intracellular)

4. O-Succinylbenzoate:CoA ligase (AMP-forming)
   CoA + ATP + 2-Succinylbenzoate → Pyrophosphate + 2-Succinylbenzoyl-CoA + AMP + H+  (intracellular)

5. L-Tyrosine:2-oxoglutarate aminotransferase
   2-Oxoglutarate + L-Tyrosine → 3-(4-Hydroxyphenyl)pyruvate + L-Glutamate  (intracellular)

6. L-Tyrosine:2-oxoglutarate aminotransferase
   3-(4-Hydroxyphenyl)pyruvate + L-Glutamate → 2-Oxoglutarate + L-Tyrosine  (intracellular)

7. Chorismate hydroxymutase
   Chorismate → Isochorismate  (intracellular)

8. Chorismate hydroxymutase
   Isochorismate → Chorismate  (intracellular)